One subsystem of sbicolor_plastidial_model_duplicated (samseaver/omic_amn_mm), a genome-scale metabolic model of an organism or community that the file does not name: 3 reactions and 37 genes.
The model file names no subsystems; reactions are grouped by the subsystem or pathway that their identifiers have in BiGG, VMH, KEGG or MetaCyc, so a group may be only a fragment of its pathway.

1. NADP+:ferredoxin oxidoreductase, EC 1.18.1.2
   2 Reduced-ferredoxins + NADP + H+ -> 2 Oxidized-ferredoxins + NADPH  (d0)
   Genes: Sobic.001G067100 or Sobic.010G005500 or Sobic.002G033400 or Sobic.003G431700

2. cytochrome b6/ complex, EC 1.10.9.1, 1.10.99.1
   2 Oxidized-Plastocyanins + (all-E)-2,3-dimethyl-5-(3,7,11,15,19,23,27,31,35-nonamethyl-2,6,10,14,18,22,26,30,34-hexatricontanonaenyl)-1,4-benzenediol -> (all-E)-2,3-dimethyl-5-(3,7,11,15,19,23,27,31,35-nonamethyl-2,6,10,14,18,22,26,30,34-hexatricontanonaenyl)-2,5-cyclohexadiene-1-4-dione + 2 Plastocyanin-Reduced + 2 H+  (d0)
   Genes: Sobic.009G143100 and Sobic.005G116400 and Sobic.003G168700

3. H2O:plastoquinone reductase (light-dependent), EC 1.10.3.9
   4 hn + 2 H2O + 2 (all-E)-2,3-dimethyl-5-(3,7,11,15,19,23,27,31,35-nonamethyl-2,6,10,14,18,22,26,30,34-hexatricontanonaenyl)-2,5-cyclohexadiene-1-4-dione -> O2 + 2 (all-E)-2,3-dimethyl-5-(3,7,11,15,19,23,27,31,35-nonamethyl-2,6,10,14,18,22,26,30,34-hexatricontanonaenyl)-1,4-benzenediol  (d0)
   Genes: (Sobic.003G168800 or Sobic.008G102300 or Sobic.003G171950 or Sobic.008G102100) and (Sobic.007G071500 or Sobic.002G032700) and (Sobic.003G419900 or Sobic.003G313000 or Sobic.009G191300) and Sobic.003G370000 and (Sobic.003G172300 or Sobic.003G172200 or Sobic.003G169100) and Sobic.010G241000 and Sobic.002G030200 and Sobic.002G329600 and Sobic.001G382100 and Sobic.009G123100 and Sobic.002G288700 and (Sobic.008G102150 or Sobic.003G168900 or Sobic.003G255332 or Sobic.002G288600 or Sobic.001G231300) and Sobic.004G193400 and Sobic.003G055300 and Sobic.007G023300 and Sobic.003G173116 and Sobic.010G277600 and Sobic.007G173800

Genes: Sobic.001G067100, Sobic.010G005500, Sobic.002G033400, Sobic.003G431700, Sobic.009G143100, Sobic.005G116400, Sobic.003G168700, Sobic.003G168800, Sobic.008G102300, Sobic.003G171950, Sobic.008G102100, Sobic.007G071500, Sobic.002G032700, Sobic.003G419900, Sobic.003G313000, Sobic.009G191300, Sobic.003G370000, Sobic.003G172300, Sobic.003G172200, Sobic.003G169100, Sobic.010G241000, Sobic.002G030200, Sobic.002G329600, Sobic.001G382100, Sobic.009G123100, Sobic.002G288700, Sobic.008G102150, Sobic.003G168900, Sobic.003G255332, Sobic.002G288600, Sobic.001G231300, Sobic.004G193400, Sobic.003G055300, Sobic.007G023300, Sobic.003G173116, Sobic.010G277600, Sobic.007G173800

Subsystem: oxygenic photosynthesis